A KEGG organism pathway
Organism: Pseudomonas mosselii (Prokaryotes > Bacteria > other Gammaproteobacteria > Pseudomonas)
Derived from the reference map by orthology, which does not show that the pathway is active here.
Only part of this genome's gene assignments is listed here. (part 2 of 2)

## Further reactions
Propanoyl-CoA + Acetyl-CoA <=> 2-Methylacetoacetyl-CoA. Propanoyl-CoA + Acetyl-CoA <=> CoA + 2-Methylacetoacetyl-CoA (R00927, EC 2.3.1.16). Catalysed by acetyl-CoA acyltransferase: fadA.
cis-beta-D-Glucosyl-2-hydroxycinnamate <=> cis-2-Hydroxycinnamate. cis-beta-D-Glucosyl-2-hydroxycinnamate + H2O <=> cis-2-Hydroxycinnamate + D-Glucose (R04998, EC 3.2.1.21). Catalysed by beta-glucosidase: CLJ08_07445.
Acetaldehyde <=> Acetate. Acetaldehyde + NADP+ + H2O <=> Acetate + NADPH + H+ (R00711, EC 1.2.1.-). Catalysed by aldehyde dehydrogenase: CLJ08_15810.
Malonyl-CoA <=> Dodecanoyl-[acyl-carrier protein]. Malonyl-CoA + Acetyl-CoA <=> Dodecanoyl-[acyl-carrier protein] (R11671). Catalysed by [acyl-carrier-protein] S-malonyltransferase: fabD.
4-Hydroxybenzoyl-CoA <=> 4-Hydroxybenzoate. 4-Hydroxybenzoyl-CoA + H2O <=> 4-Hydroxybenzoate + CoA (R01301, EC 3.1.2.23). Catalysed by 4-hydroxybenzoyl-CoA thioesterase: ybgC (CLJ08_19160).
Oxaloacetate <=> Phosphoenolpyruvate. ATP + Oxaloacetate <=> ADP + Phosphoenolpyruvate + CO2 (R00341, EC 4.1.1.49). Catalysed by phosphoenolpyruvate carboxykinase (ATP): CLJ08_14040.
Pyruvate <=> Phosphoenolpyruvate. ATP + Pyruvate <=> ADP + Phosphoenolpyruvate (R00200, EC 2.7.1.40). Catalysed by pyruvate kinase: pyk (CLJ08_07690), pyk (CLJ08_20795).
Pyruvate <=> Acetyl-CoA. Pyruvate + CoA + NAD+ <=> Acetyl-CoA + CO2 + NADH + H+ (R00209, EC 1.2.1.104). Catalysed by pyruvate dehydrogenase E1 component: aceE (CLJ08_14640); dihydrolipoyl dehydrogenase: lpdA; pyruvate dehydrogenase E2 component (dihydrolipoyllysine-residue acetyltransferase): aceF (CLJ08_14635).
Sinapyl alcohol <=> Syringyl lignin (R03919, EC 1.11.1.21). Catalysed by catalase-peroxidase: katG (CLJ08_02025).
Dopamine <=> 3,4-Dihydroxyphenylacetaldehyde. Dopamine + H2O + Oxygen <=> 3,4-Dihydroxyphenylacetaldehyde + Ammonia + Hydrogen peroxide (R04300, EC 1.4.3.4). Catalysed by monoamine oxidase: CLJ08_25545.
Coniferyl alcohol <=> Guaiacyl lignin (R02596, EC 1.11.1.21). Catalysed by catalase-peroxidase: katG.
4-Coumaryl alcohol <=> p-Hydroxyphenyl lignin (R04007, EC 1.11.1.21). Catalysed by catalase-peroxidase: katG.
2,3-Dihydroxybenzoate <=> Enterochelin. 6 ATP + 3 2,3-Dihydroxybenzoate + 3 L-Serine <=> Enterochelin + 6 AMP + 6 Diphosphate (R07644, EC 6.3.2.14). Catalysed by 2,3-dihydroxybenzoate---[aryl-carrier protein] ligase: entE (CLJ08_25610).
Diacetyl <=> (S)-Acetoin. Diacetyl + NADH + H+ <=> (S)-Acetoin + NAD+ (R09078, EC 1.1.1.304). Catalysed by meso-butanediol dehydrogenase / (S,S)-butanediol dehydrogenase / diacetyl reductase: CLJ08_26085.
L-Valine <=> 3-Methyl-2-oxobutanoic acid. L-Valine + Pyruvate <=> 3-Methyl-2-oxobutanoic acid + L-Alanine (R01215, EC 2.6.1.66). Catalysed by alanine-synthesizing transaminase: CLJ08_05085.
L-Valine <=> 3-Methyl-2-oxobutanoic acid. L-Valine + H2O + NAD+ <=> 3-Methyl-2-oxobutanoic acid + Ammonia + NADH + H+ (R01434, EC 1.4.1.9). Catalysed by leucine dehydrogenase: CLJ08_17200.
L-Isoleucine <=> (S)-3-Methyl-2-oxopentanoic acid. L-Isoleucine + NAD+ + H2O <=> (S)-3-Methyl-2-oxopentanoic acid + Ammonia + NADH + H+ (R02196, EC 1.4.1.9). Catalysed by leucine dehydrogenase: CLJ08_17200.
2-Oxoglutarate <=> Succinyl-CoA. 2-Oxoglutarate + CoA + NAD+ <=> Succinyl-CoA + CO2 + NADH + H+ (R08549, EC 1.2.1.105). Catalysed by 2-oxoglutarate dehydrogenase E1 component: CLJ08_04385; dihydrolipoyl dehydrogenase: lpdA; 2-oxoglutarate dehydrogenase E2 component (dihydrolipoamide succinyltransferase): CLJ08_04380.
L-Glutamate <=> 2-Oxoglutarate. 2 L-Glutamate + NADP+ <=> L-Glutamine + 2-Oxoglutarate + NADPH + H+ (R00114, EC 1.4.1.13). Catalysed by glutamate synthase (NADPH) large chain: CLJ08_14575.
L-Glutamate <=> L-Glutamyl 5-phosphate. ATP + L-Glutamate <=> ADP + L-Glutamyl 5-phosphate (R00239, EC 2.7.2.11). Catalysed by glutamate 5-kinase: CLJ08_08985.
L-Glutamate <=> N-Acetyl-L-glutamate. Acetyl-CoA + L-Glutamate <=> CoA + N-Acetyl-L-glutamate (R00259, EC 2.3.1.1). Catalysed by amino-acid N-acetyltransferase: argA (CLJ08_11585).
N-Acetyl-L-glutamate <=> N-Acetyl-L-glutamate 5-phosphate. ATP + N-Acetyl-L-glutamate <=> ADP + N-Acetyl-L-glutamate 5-phosphate (R02649, EC 2.7.2.8). Catalysed by acetylglutamate kinase: argB (CLJ08_13505).
Uroporphyrinogen I <=> Coproporphyrinogen I. Uroporphyrinogen I <=> Coproporphyrinogen I + 4 CO2 (R04972, EC 4.1.1.37). Catalysed by uroporphyrinogen decarboxylase: CLJ08_14585.
Protoporphyrin <=> Magnesium protoporphyrin. ATP + Protoporphyrin + Magnesium cation + H2O <=> ADP + Orthophosphate + Magnesium protoporphyrin + 2 H+ (R03877, EC 6.6.1.1). Catalysed by magnesium chelatase subunit I: CLJ08_24440.
Heme <=> Heme O. Heme + H2O + trans,trans-Farnesyl diphosphate <=> Heme O + Diphosphate (R07411, EC 2.5.1.141). Catalysed by heme o synthase: CLJ08_12390, CLJ08_17415.
Heme O <=> Heme A. Heme O + H2O + 2 Acceptor <=> Heme A + 2 Reduced acceptor (R07412, EC 1.17.99.9). Catalysed by heme a synthase: CLJ08_12395.
Heme <=> Biliverdin-IX-delta. Heme + 3 Reduced acceptor + 3 Oxygen <=> Biliverdin-IX-delta + CO + Fe2+ + 3 Acceptor + 3 H2O (R11816, EC 1.14.99.58). Catalysed by heme oxygenase (biliverdin-IX-beta and delta-forming): CLJ08_18050; heme oxygenase (biliverdin-IX-beta and delta-forming): CLJ08_17855.
3-Phospho-D-glycerate <=> 3-Phospho-D-glyceroyl phosphate. ATP + 3-Phospho-D-glycerate <=> ADP + 3-Phospho-D-glyceroyl phosphate (R01512, EC 2.7.2.3). Catalysed by phosphoglycerate kinase: pgk (CLJ08_10380).
L-Serine <=> Pyruvate. L-Serine <=> Pyruvate + Ammonia (R00220, EC 4.3.1.17, 4.3.1.19). Catalysed by L-serine/L-threonine ammonia-lyase: CLJ08_23560.
L-Serine <=> O-Phospho-L-serine. O-Phospho-L-serine + H2O <=> L-Serine + Orthophosphate (R00582, EC 3.1.3.3). Catalysed by phosphoserine phosphatase: serB (CLJ08_10115).
L-Cystathionine <=> L-Homocysteine. L-Cystathionine + H2O <=> L-Homocysteine + Ammonia + Pyruvate (R01286, EC 4.4.1.13). Catalysed by cysteine-S-conjugate beta-lyase: CLJ08_24175.
2-(2'-Methylthio)ethylmalic acid <=> 3-(2'-Methylthio)ethylmalic acid (R08620, EC 4.2.1.170). Catalysed by 3-isopropylmalate/(R)-2-methylmalate dehydratase large subunit: leuC.
Ammonia <=> Carbamoyl phosphate. ATP + Ammonia + HCO3- <=> ADP + Carbamoyl phosphate + H2O (R00150, EC 2.7.2.2). Catalysed by carbamate kinase: arcC (CLJ08_18015).
Ammonia <=> L-Glutamine. L-Glutamine + H2O <=> L-Glutamate + Ammonia (R00256, EC 6.3.5.5). Catalysed by carbamoyl-phosphate synthase large subunit: carB.
L-Proline <=> (S)-1-Pyrroline-5-carboxylate. L-Proline + Quinone <=> (S)-1-Pyrroline-5-carboxylate + Hydroquinone (R01253, EC 1.5.5.2). Catalysed by RHH-type transcriptional regulator, proline utilization regulon repressor / proline dehydrogenase / delta 1-pyrroline-5-carboxylate dehydrogenase: putA (CLJ08_10280).
ATP + Glycerol <=> ADP + sn-Glycerol 3-phosphate (R00847, EC 2.7.1.30). Catalysed by glycerol kinase: glpK (CLJ08_06910).
CDP-diacylglycerol <=> Phosphatidylserine. CDP-diacylglycerol + L-Serine <=> CMP + Phosphatidylserine (R01800, EC 2.7.8.8). Catalysed by CDP-diacylglycerol---serine O-phosphatidyltransferase: pssA (CLJ08_09300).
Phosphatidylserine <=> Phosphatidylethanolamine. Phosphatidylserine <=> Phosphatidylethanolamine + CO2 (R02055, EC 4.1.1.65). Catalysed by phosphatidylserine decarboxylase: psd (CLJ08_10110).
Phosphatidate <=> 1-Acyl-sn-glycerol 3-phosphate. Phosphatidate + CoA <=> 1-Acyl-sn-glycerol 3-phosphate + Acyl-CoA (R02241, EC 2.3.1.51). Catalysed by 1-acyl-sn-glycerol-3-phosphate acyltransferase: CLJ08_12670.
1,2-Diacyl-sn-glycerol <=> Phosphatidate. ATP + 1,2-Diacyl-sn-glycerol <=> ADP + Phosphatidate (R02240, EC 2.7.1.107). Catalysed by diacylglycerol kinase (ATP): CLJ08_19015.
ADP <=> ATP. ATP + NDP <=> ADP + Nucleoside triphosphate (R00331, EC 2.7.4.6). Catalysed by nucleoside-diphosphate kinase: CLJ08_08265.
2-Polyprenyl-6-methoxy-1,4-benzoquinone <=> 2-Polyprenyl-3-methyl-6-methoxy-1,4-benzoquinone. 2-Polyprenyl-6-methoxy-1,4-benzoquinone + S-Adenosyl-L-methionine <=> 2-Polyprenyl-3-methyl-6-methoxy-1,4-benzoquinone + S-Adenosyl-L-homocysteine (R08774). Catalysed by demethylmenaquinone methyltransferase / 2-methoxy-6-polyprenyl-1,4-benzoquinol methylase: CLJ08_10620.
D-Fructose 1,6-bisphosphate <=> Glycerone phosphate + D-Glyceraldehyde 3-phosphate (R01068, EC 4.1.2.13). Catalysed by fructose-bisphosphate aldolase, class II: fba (CLJ08_10365).
D-Glyceraldehyde 3-phosphate <=> 3-Phospho-D-glyceroyl phosphate. D-Glyceraldehyde 3-phosphate + Orthophosphate + NAD+ <=> 3-Phospho-D-glyceroyl phosphate + NADH + H+ (R01061, EC 1.2.1.12). Catalysed by glyceraldehyde 3-phosphate dehydrogenase (phosphorylating): CLJ08_21705.
D-Glyceraldehyde 3-phosphate + D-Fructose 6-phosphate <=> D-Erythrose 4-phosphate + D-Xylulose 5-phosphate. D-Fructose 6-phosphate + D-Glyceraldehyde 3-phosphate <=> D-Erythrose 4-phosphate + D-Xylulose 5-phosphate (R01067, EC 2.2.1.1). Catalysed by transketolase: tkt (CLJ08_10390).
D-Glyceraldehyde 3-phosphate + Sedoheptulose 7-phosphate <=> D-Xylulose 5-phosphate + D-Ribose 5-phosphate. Sedoheptulose 7-phosphate + D-Glyceraldehyde 3-phosphate <=> D-Ribose 5-phosphate + D-Xylulose 5-phosphate (R01641, EC 2.2.1.1). Catalysed by transketolase: tkt.
D-Glyceraldehyde 3-phosphate + Sedoheptulose 7-phosphate <=> D-Erythrose 4-phosphate + D-Fructose 6-phosphate. Sedoheptulose 7-phosphate + D-Glyceraldehyde 3-phosphate <=> D-Erythrose 4-phosphate + D-Fructose 6-phosphate (R08575, EC 2.2.1.2). Catalysed by transaldolase: tal (CLJ08_21800).
2-Oxoadipate <=> Glutaryl-CoA. 2-Oxoadipate + CoA + NAD+ <=> Glutaryl-CoA + CO2 + NADH + H+ (R01933, EC 1.2.1.-). Catalysed by dihydrolipoyl dehydrogenase: lpdA; 2-oxoglutarate dehydrogenase E2 component (dihydrolipoamide succinyltransferase): CLJ08_04380.
Glutaryl-CoA <=> Crotonoyl-CoA. Glutaryl-CoA + Electron-transferring flavoprotein <=> Crotonoyl-CoA + Reduced electron-transferring flavoprotein + CO2 (R02488, EC 1.3.8.6). Catalysed by glutaryl-CoA dehydrogenase: CLJ08_13655.
Indole <=> L-Tryptophan. L-Serine + Indole <=> L-Tryptophan + H2O (R00674, EC 4.2.1.20). Catalysed by tryptophan synthase beta chain: trpB.
L-Arginine <=> L-Citrulline. L-Arginine + H2O <=> L-Citrulline + Ammonia (R00552, EC 3.5.3.6). Catalysed by arginine deiminase: arcA (CLJ08_18025).
L-Arginine <=> Agmatine. L-Arginine <=> Agmatine + CO2 (R00566, EC 4.1.1.19). Catalysed by arginine decarboxylase: CLJ08_04015; arginine decarboxylase: CLJ08_09085.
Agmatine <=> Putrescine. Agmatine + H2O <=> Putrescine + Urea (R01157, EC 3.5.3.11). Catalysed by agmatinase: speB (CLJ08_22655).
Agmatine <=> N-Carbamoylputrescine. Agmatine + H2O <=> N-Carbamoylputrescine + Ammonia (R01416, EC 3.5.3.12). Catalysed by agmatine deiminase: aguA (CLJ08_14135), CLJ08_17075.
(S)-Malate <=> Oxaloacetate. (S)-Malate + Quinone <=> Oxaloacetate + Hydroquinone (R00361, EC 1.1.5.4). Catalysed by malate dehydrogenase (quinone): mqo (CLJ08_08685), mqo (CLJ08_19345), mqo (CLJ08_21555), mqo (CLJ08_23655).
alpha-D-Glucose 6-phosphate <=> beta-D-Glucose 6-phosphate (R02739, EC 5.1.3.15). Catalysed by glucose-6-phosphate 1-epimerase: CLJ08_13285.
beta-D-Glucose 6-phosphate <=> D-Glucono-1,5-lactone 6-phosphate. beta-D-Glucose 6-phosphate + NADP+ <=> D-Glucono-1,5-lactone 6-phosphate + NADPH + H+ (R02736, EC 1.1.1.363, 1.1.1.49). Catalysed by glucose-6-phosphate 1-dehydrogenase: CLJ08_22705.
D-Glucono-1,5-lactone 6-phosphate <=> 6-Phospho-D-gluconate. D-Glucono-1,5-lactone 6-phosphate + H2O <=> 6-Phospho-D-gluconate (R02035, EC 3.1.1.31). Catalysed by 6-phosphogluconolactonase: pgl (CLJ08_18140); 6-phosphogluconolactonase: CLJ08_21280.
6-Phospho-D-gluconate <=> D-Ribulose 5-phosphate. 6-Phospho-D-gluconate + NADP+ <=> D-Ribulose 5-phosphate + CO2 + NADPH + H+ (R01528, EC 1.1.1.44). Catalysed by 6-phosphogluconate dehydrogenase: gnd (CLJ08_22700).
6-Phospho-D-gluconate <=> D-Ribulose 5-phosphate. 6-Phospho-D-gluconate + NAD+ <=> D-Ribulose 5-phosphate + CO2 + NADH + H+ (R10221, EC 1.1.1.343). Catalysed by 6-phosphogluconate dehydrogenase: gnd.
beta-D-Glucose 6-phosphate <=> D-Glucono-1,5-lactone 6-phosphate. beta-D-Glucose 6-phosphate + NAD+ <=> D-Glucono-1,5-lactone 6-phosphate + NADH + H+ (R10907, EC 1.1.1.363). Catalysed by glucose-6-phosphate 1-dehydrogenase: CLJ08_22705.
1D-myo-Inositol 3-phosphate <=> myo-Inositol. 1D-myo-Inositol 3-phosphate + H2O <=> myo-Inositol + Orthophosphate (R01187, EC 3.1.3.25). Catalysed by myo-inositol-1(or 4)-monophosphatase: CLJ08_08320.
Starch <=> D-Glucose 1-phosphate. Starch + Orthophosphate <=> Amylose + D-Glucose 1-phosphate (R02111, EC 2.4.1.1). Catalysed by 4-alpha-glucanotransferase: malQ (CLJ08_22685).
Starch <=> Maltose + Dextrin. Starch <=> Dextrin + Maltose (R02112, EC 3.2.1.1). Catalysed by maltose alpha-D-glucosyltransferase / alpha-amylase: treS (CLJ08_03560).
Maltodextrin <=> Maltose. Maltodextrin + H2O <=> Maltose (R11262, EC 3.2.1.1). Catalysed by maltose alpha-D-glucosyltransferase / alpha-amylase: treS.
L-Homoserine <=> O-Succinyl-L-homoserine. Succinyl-CoA + L-Homoserine <=> CoA + O-Succinyl-L-homoserine (R01777, EC 2.3.1.46). Catalysed by homoserine O-acetyltransferase/O-succinyltransferase: CLJ08_14470.
Succinate <=> Succinyl-CoA. ATP + Succinate + CoA <=> ADP + Orthophosphate + Succinyl-CoA (R00405, EC 6.2.1.5). Catalysed by succinyl-CoA synthetase beta subunit: CLJ08_04370.
Succinate <=> Fumarate. Quinone + Succinate <=> Hydroquinone + Fumarate (R02164, EC 1.3.5.1). Catalysed by succinate dehydrogenase iron-sulfur subunit: sdhB (CLJ08_04390); succinate dehydrogenase cytochrome b subunit: sdhC (CLJ08_04405); succinate dehydrogenase membrane anchor subunit: sdhD (CLJ08_04400).
Succinate <=> Succinyl-CoA. Succinyl-CoA + Acetate <=> Acetyl-CoA + Succinate (R10343, EC 2.8.3.18). Catalysed by succinyl-CoA:acetate CoA-transferase: CLJ08_13630.
L-Threonine <=> 2-Oxobutanoate. L-Threonine <=> 2-Oxobutanoate + Ammonia (R00996, EC 4.3.1.19). Catalysed by L-serine/L-threonine ammonia-lyase: CLJ08_23560.
Penicillin <=> 6-Aminopenicillanate. Penicillin + H2O <=> Carboxylate + 6-Aminopenicillanate (R02170, EC 3.5.1.11). Catalysed by penicillin G amidase: CLJ08_11440.
Fe-coproporphyrin III <=> Coproporphyrin III. Fe-coproporphyrin III + 2 H+ <=> Coproporphyrin III + Fe2+ (R11329, EC 4.99.1.9). Catalysed by protoporphyrin/coproporphyrin ferrochelatase: CLJ08_08720.
Aminofructose 6-phosphate <=> Iminoerythrose 4-phosphate. Aminofructose 6-phosphate + D-Ribose 5-phosphate <=> Iminoerythrose 4-phosphate + Sedoheptulose 7-phosphate (R06590, EC 2.2.1.1). Catalysed by transketolase: tkt.
IMP <=> 1-(5'-Phosphoribosyl)-5-formamido-4-imidazolecarboxamide. IMP + H2O <=> 1-(5'-Phosphoribosyl)-5-formamido-4-imidazolecarboxamide (R01127, EC 3.5.4.10). Catalysed by phosphoribosylaminoimidazolecarboxamide formyltransferase / IMP cyclohydrolase: purH (CLJ08_09675).
Xanthosine 5'-phosphate <=> Xanthosine. Xanthosine 5'-phosphate + H2O <=> Xanthosine + Orthophosphate (R02719, EC 3.1.3.5). Catalysed by 5'/3'-nucleotidase: CLJ08_18840.
Xanthosine <=> Xanthine. Xanthosine + Orthophosphate <=> Xanthine + alpha-D-Ribose 1-phosphate (R02297, EC 2.4.2.1). Catalysed by purine/pyrimidine-nucleoside phosphorylase: CLJ08_21070.
L-Asparagine <=> L-Aspartate. L-Asparagine + H2O <=> L-Aspartate + Ammonia (R00485, EC 3.5.1.1). Catalysed by L-asparaginase: CLJ08_15525.
L-Asparagine <=> L-Aspartate. ATP + L-Aspartate + L-Glutamine + H2O <=> AMP + Diphosphate + L-Asparagine + L-Glutamate (R00578, EC 6.3.5.4). Catalysed by asparagine synthase (glutamine-hydrolysing): CLJ08_05935, asnB (CLJ08_20725).
Ethanol <=> Acetaldehyde. Ethanol + NAD+ <=> Acetaldehyde + NADH + H+ (R00754, EC 1.1.1.1). Catalysed by S-(hydroxymethyl)glutathione dehydrogenase / alcohol dehydrogenase: CLJ08_18820; alcohol dehydrogenase: CLJ08_00720.
5-Phosphoribosylamine <=> 5-Phospho-alpha-D-ribose 1-diphosphate. 5-Phosphoribosylamine + Diphosphate + L-Glutamate <=> L-Glutamine + 5-Phospho-alpha-D-ribose 1-diphosphate + H2O (R01072, EC 2.4.2.14). Catalysed by amidophosphoribosyltransferase: CLJ08_04500.
L-Leucine <=> 4-Methyl-2-oxopentanoate. L-Leucine + H2O + NAD+ <=> 4-Methyl-2-oxopentanoate + Ammonia + NADH + H+ (R01088, EC 1.4.1.9). Catalysed by leucine dehydrogenase: CLJ08_17200.
Butanoyl-CoA <=> Crotonoyl-CoA. Butanoyl-CoA + FAD <=> FADH2 + Crotonoyl-CoA (R01175, EC 1.3.8.1, 1.3.8.7). Catalysed by butyryl-CoA dehydrogenase: CLJ08_03960; acyl-CoA dehydrogenase: CLJ08_20715, CLJ08_23195.
(S)-3-Hydroxybutanoyl-CoA <=> Acetoacetyl-CoA. (S)-3-Hydroxybutanoyl-CoA + NAD+ <=> Acetoacetyl-CoA + NADH + H+ (R01975, EC 1.1.1.35). Catalysed by 3-hydroxyacyl-CoA dehydrogenase / enoyl-CoA hydratase / 3-hydroxybutyryl-CoA epimerase / enoyl-CoA isomerase: fadB (CLJ08_21640).
Prunasin <=> Mandelonitrile. Prunasin + H2O <=> Mandelonitrile + D-Glucose (R02558, EC 3.2.1.21). Catalysed by beta-glucosidase: CLJ08_07445.
Prunasin <=> Amygdalin. Prunasin + D-Glucose <=> Amygdalin + H2O (R02985, EC 3.2.1.21). Catalysed by beta-glucosidase: CLJ08_07445.
(S)-3-Hydroxybutanoyl-CoA <=> Crotonoyl-CoA. (S)-3-Hydroxybutanoyl-CoA <=> Crotonoyl-CoA + H2O (R03026, EC 4.2.1.17). Catalysed by enoyl-CoA hydratase: CLJ08_03955, CLJ08_25480; 3-hydroxyacyl-CoA dehydrogenase / enoyl-CoA hydratase / 3-hydroxybutyryl-CoA epimerase / enoyl-CoA isomerase: fadB.
(S)-2-Methylbutanoyl-CoA <=> 2-Methylbut-2-enoyl-CoA. (S)-2-Methylbutanoyl-CoA + Acceptor <=> 2-Methylbut-2-enoyl-CoA + Reduced acceptor (R03172, EC 1.3.8.1, 1.3.8.7). Catalysed by butyryl-CoA dehydrogenase: CLJ08_03960; acyl-CoA dehydrogenase: CLJ08_20715, CLJ08_23195.
(S,S)-Butane-2,3-diol <=> (S)-Acetoin. (S,S)-Butane-2,3-diol + NAD+ <=> (S)-Acetoin + NADH + H+ (R03707, EC 1.1.1.76). Catalysed by meso-butanediol dehydrogenase / (S,S)-butanediol dehydrogenase / diacetyl reductase: CLJ08_26085.
5-Phosphoribosylamine <=> 5'-Phosphoribosylglycinamide. ATP + 5-Phosphoribosylamine + Glycine <=> ADP + Orthophosphate + 5'-Phosphoribosylglycinamide (R04144, EC 6.3.4.13). Catalysed by phosphoribosylamine---glycine ligase: CLJ08_09680.
5'-Phosphoribosylglycinamide <=> 5'-Phosphoribosyl-N-formylglycinamide. 10-Formyltetrahydrofolate + 5'-Phosphoribosylglycinamide <=> Tetrahydrofolate + 5'-Phosphoribosyl-N-formylglycinamide (R04325, EC 2.1.2.2). Catalysed by phosphoribosylglycinamide formyltransferase 1: CLJ08_06280.
5-Carboxyamino-1-(5-phospho-D-ribosyl)imidazole <=> 1-(5-Phospho-D-ribosyl)-5-amino-4-imidazolecarboxylate (R07405, EC 5.4.99.18). Catalysed by 5-(carboxyamino)imidazole ribonucleotide mutase: purE (CLJ08_13265).
1-(5'-Phosphoribosyl)-5-amino-4-imidazolecarboxamide <=> 1-(5'-Phosphoribosyl)-5-formamido-4-imidazolecarboxamide. 10-Formyltetrahydrofolate + 1-(5'-Phosphoribosyl)-5-amino-4-imidazolecarboxamide <=> Tetrahydrofolate + 1-(5'-Phosphoribosyl)-5-formamido-4-imidazolecarboxamide (R04560, EC 2.1.2.3). Catalysed by phosphoribosylaminoimidazolecarboxamide formyltransferase / IMP cyclohydrolase: purH.
5'-Phosphoribosylglycinamide <=> 5'-Phosphoribosyl-N-formylglycinamide. Formate + ATP + 5'-Phosphoribosylglycinamide <=> ADP + Orthophosphate + 5'-Phosphoribosyl-N-formylglycinamide (R06974, EC 6.3.1.21). Catalysed by phosphoribosylglycinamide formyltransferase 2: purT (CLJ08_18400).
(2S,3S)-3-Hydroxy-2-methylbutanoyl-CoA <=> 2-Methylacetoacetyl-CoA. (2S,3S)-3-Hydroxy-2-methylbutanoyl-CoA + NAD+ <=> 2-Methylacetoacetyl-CoA + NADH + H+ (R04203, EC 1.1.1.35). Catalysed by 3-hydroxyacyl-CoA dehydrogenase / enoyl-CoA hydratase / 3-hydroxybutyryl-CoA epimerase / enoyl-CoA isomerase: fadB.
(2S,3S)-3-Hydroxy-2-methylbutanoyl-CoA <=> 2-Methylbut-2-enoyl-CoA. (2S,3S)-3-Hydroxy-2-methylbutanoyl-CoA <=> 2-Methylbut-2-enoyl-CoA + H2O (R04204, EC 4.2.1.17). Catalysed by enoyl-CoA hydratase: CLJ08_03955, CLJ08_25480; 3-hydroxyacyl-CoA dehydrogenase / enoyl-CoA hydratase / 3-hydroxybutyryl-CoA epimerase / enoyl-CoA isomerase: fadB.
2-Octaprenyl-6-methoxy-1,4-benzoquinone <=> 2-Octaprenyl-3-methyl-6-methoxy-1,4-benzoquinone. 2-Octaprenyl-6-methoxy-1,4-benzoquinone + S-Adenosyl-L-methionine <=> 2-Octaprenyl-3-methyl-6-methoxy-1,4-benzoquinone + S-Adenosyl-L-homocysteine (R04990). Catalysed by demethylmenaquinone methyltransferase / 2-methoxy-6-polyprenyl-1,4-benzoquinol methylase: CLJ08_10620.
meso-2,3-Butanediol <=> (R)-Acetoin. meso-2,3-Butanediol + NAD+ <=> (R)-Acetoin + NADH + H+ (R10505, EC 1.1.1.-). Catalysed by meso-butanediol dehydrogenase / (S,S)-butanediol dehydrogenase / diacetyl reductase: CLJ08_26085.
UDP-glucose <=> D-Glucose 1-phosphate. UTP + D-Glucose 1-phosphate <=> Diphosphate + UDP-glucose (R00289, EC 2.7.7.9). Catalysed by UTP--glucose-1-phosphate uridylyltransferase: galU (CLJ08_03060).
Enzyme N6-(dihydrolipoyl)lysine + NAD+ <=> Enzyme N6-(lipoyl)lysine + NADH + H+ (R07618, EC 1.8.1.4). Catalysed by dihydrolipoyl dehydrogenase: lpdA.

## Other genes on the map
CLJ08_04890: phosphate acetyltransferase PlsX [K03621; EC 2.3.1.274]
aguB (CLJ08_17085): N-carbamoylputrescine amidase [K12251; EC 3.5.1.53]
CLJ08_23065: peptidase C45 [K19200]

Name of this pathway: Biosynthesis of secondary metabolites - Pseudomonas mosselii
KEGG pathway pmol01110

## Modules complete in this genome
Valine/isoleucine biosynthesis, pyruvate => valine / 2-oxobutanoate => isoleucine (M00019)
Cysteine biosynthesis, serine => cysteine (M00021)
Shikimate pathway, phosphoenolpyruvate + erythrose-4P => chorismate (M00022)
Tryptophan biosynthesis, chorismate => tryptophan (M00023)
Phenylalanine biosynthesis, chorismate => phenylpyruvate => phenylalanine (M00024)
Riboflavin biosynthesis, plants and bacteria, GTP => riboflavin/FMN/FAD (M00125)
Histidine biosynthesis, PRPP => histidine (M00026)
Glyoxylate cycle (M00012)
Ubiquinone biosynthesis, prokaryotes, chorismate (+ polyprenyl-PP) => ubiquinol (M00117)
Leucine biosynthesis, 2-oxoisovalerate => 2-oxoisocaproate (M00432)
dTDP-L-Rha biosynthesis, Glc-1P => dTDP-L-Rha (M00793)

## Related pathways
Glycolysis / Gluconeogenesis; Citrate cycle (TCA cycle); Pentose phosphate pathway; Ascorbate and aldarate metabolism; Ubiquinone and other terpenoid-quinone biosynthesis; Arginine biosynthesis; Purine metabolism; Alanine, aspartate and glutamate metabolism; Glycine, serine and threonine metabolism; Monobactam biosynthesis; Cysteine and methionine metabolism; Valine, leucine and isoleucine degradation; Valine, leucine and isoleucine biosynthesis; Lysine biosynthesis; Penicillin and cephalosporin biosynthesis; Carbapenem biosynthesis; Histidine metabolism; Tryptophan metabolism; Phenylalanine, tyrosine and tryptophan biosynthesis; Novobiocin biosynthesis; Phosphonate and phosphinate metabolism; Cyanoamino acid metabolism; Starch and sucrose metabolism; Streptomycin biosynthesis; Polyketide sugar unit biosynthesis; Acarbose and validamycin biosynthesis; Glycerophospholipid metabolism; alpha-Linolenic acid metabolism; Glyoxylate and dicarboxylate metabolism; Butanoate metabolism; Riboflavin metabolism; Pantothenate and CoA biosynthesis; Porphyrin metabolism; Terpenoid backbone biosynthesis; Carotenoid biosynthesis; Biosynthesis of various plant secondary metabolites; Biosynthesis of siderophore group nonribosomal peptides
